1896974.0 (lanl/friendlyNets): Streptomycin biosynthesis
Organism: Bacteroides sp. 43_108
6 reactions and 16 genes.
The model file names no subsystems; reactions are grouped by the subsystem or pathway that their identifiers have in BiGG, VMH, KEGG or MetaCyc, so a group may be only a fragment of its pathway.

reaction | equation | compartment | EC | gene rule | PMID
dTTP:alpha-D-glucose-1-phosphate thymidylyltransferase | Glucose-1-phosphate + TTP → PPi + dTDPglucose | cytosol | 2.7.7.24 | OKZ24403.1 or OKZ12672.1 | -
dTDPglucose 4,6-hydro-lyase | dTDPglucose → H2O + dTDP-4-oxo-6-deoxy-D-glucose | cytosol | 4.2.1.46 | OKZ16154.1 or OKZ12670.1 or OKZ10910.1 or OKZ24184.1 or OKZ11419.1 | -
dTDP-4-dehydro-6-deoxy-D-glucose 3,5-epimerase | dTDP-4-oxo-6-deoxy-D-glucose ⇌ dTDP-4-oxo-L-rhamnose | cytosol | 5.1.3.13 | OKZ12671.1 or OKZ11332.1 or OKZ26241.1 | -
dTDP-6-deoxy-L-mannose:NADP+ 4-oxidoreductase | dTDP-rhamnose + NADP ⇌ NADPH + H+ + dTDP-4-oxo-L-rhamnose | cytosol | 1.1.1.133 | OKZ20985.1 or OKZ12684.1 or OKZ17634.1 | -
1D-myo-inositol-3-phosphate lyase (isomerizing) | D-glucose-6-phosphate ⇌ Inositol 3-phosphate | cytosol | 5.5.1.4 | OKZ25765.1 | -
1D-myo-Inositol 3-phosphate phosphohydrolase | Inositol 3-phosphate + H2O → Phosphate + L-Inositol | cytosol | 3.1.3.25 | OKZ25473.1 or OKZ20111.1 | -